One subsystem of 28116.7 (emmamglass/PATHGENN), a genome-scale metabolic model of Bacteroides ovatus: 4 reactions and 3 genes.
The model file names no subsystems; reactions are grouped by the subsystem or pathway that their identifiers have in BiGG, VMH, KEGG or MetaCyc, so a group may be only a fragment of its pathway.
The model names genes by KEGG entries, such as bfr:BF1290. These are probably homologs, not this organism's own genes.

reaction | equation | compartment | EC | gene rule | PMID
2-phenyl-1,3-propanediol monocarbamate:NAD+ oxidoreductase | 2-Phenyl-1,3-propanediol monocarbamate + NAD ⇌ 3-Carbamoyl-2-phenylpropionaldehyde + NADH + H+ | cytosol | 1.1.1.1 | bfr:BF1290 | -
4-hydroxy-5-phenyltetrahydro-1,3-oxazin-2-one:NAD+ oxidoreductase | 4-Hydroxy-5-phenyltetrahydro-1,3-oxazin-2-one + NAD → 5-Phenyl-1,3-oxazinane-2,4-dione + NADH + H+ | cytosol | 1.1.1.1 | bfr:BF1290 | -
alcophosphamide:NAD+ oxidoreductase | Aldophosphamide + NADH + H+ ⇌ Alcophosphamide + NAD | cytosol | 1.1.1.1 | bfr:BF1290 | -
4-Glutathionyl Cyclophosphamide Hydrolase | GSH + Aldophosphamide ⇌ 4-Glutathionyl cyclophosphamide + H2O | cytosol | 2.5.1.18 | ges:VT84_03795 or mrm:A7982_02346 | -

Genes: bfr:BF1290, ges:VT84_03795, mrm:A7982_02346

Subsystem: Drug metabolism - cytochrome P450